Achromobacter xylosoxidans GCA_001298915.1 (cristalzucsd/Achromobacter_xylosoxidans): Histidine metabolism
Organism: Achromobacter xylosoxidans
14 reactions and 18 genes.
The model file names no subsystems; reactions are grouped by the subsystem or pathway that their identifiers have in BiGG, VMH, KEGG or MetaCyc, so a group may be only a fragment of its pathway.

1. Phosphoribosylpyrophosphate synthetase (PRPPS), EC 2.7.6.1
   Alpha-D-Ribose 5-phosphate + ATP ⇌ H+ + 5-Phospho-alpha-D-ribose 1-diphosphate + AMP  (cytoplasm)
   Genes: G_CUI55631__46__1

2. ATP phosphoribosyltransferase (ATPPRT), EC 2.4.2.17
   ATP + 5-Phospho-alpha-D-ribose 1-diphosphate → 1-(5-Phosphoribosyl)-ATP + Diphosphate  (cytoplasm)
   Genes: G_CUI98646__46__1 and G_CUJ37099__46__1

3. Phosphoribosyl-ATP pyrophosphatase (PRATPP), EC 3.6.1.31
   1-(5-Phosphoribosyl)-ATP + H2O → 1-(5-Phosphoribosyl)-AMP + H+ + Diphosphate  (cytoplasm)
   Genes: G_CUI98484__46__1

4. Phosphoribosyl-AMP cyclohydrolase (PRAMPC), EC 3.5.4.19
   1-(5-Phosphoribosyl)-AMP + H2O → 1-(5-Phosphoribosyl)-5-[(5-phosphoribosylamino)methylideneamino]imidazole-4-carboxamide  (cytoplasm)
   Genes: G_CUI98506__46__1

5. 1-(5-phosphoribosyl)-5-[(5-phosphoribosylamino)methylideneamino)imidazole-4-carboxamide isomerase (PRMICI), EC 5.3.1.16
   1-(5-Phosphoribosyl)-5-[(5-phosphoribosylamino)methylideneamino]imidazole-4-carboxamide ⇌ 5-[(5-phospho-1-deoxyribulos-1-ylamino)methylideneamino]-1-(5-phosphoribosyl)imidazole-4-carboxamide  (cytoplasm)
   Genes: G_CUI98538__46__1

6. Imidazole-glycerol-3-phosphate synthase (IG3PS), EC 4.1.3.-, 2.4.2.-
   L-Glutamine + 5-[(5-phospho-1-deoxyribulos-1-ylamino)methylideneamino]-1-(5-phosphoribosyl)imidazole-4-carboxamide → H+ + 5-Amino-1-(5-Phospho-D-ribosyl)imidazole-4-carboxamide + D-erythro-1-(Imidazol-4-yl)glycerol 3-phosphate + L-Glutamate  (cytoplasm)
   Genes: G_CUI98560__46__1 and G_CUI98519__46__1

7. Imidazoleglycerol-phosphate dehydratase (IGPDH), EC 4.2.1.19
   D-erythro-1-(Imidazol-4-yl)glycerol 3-phosphate → 3-(Imidazol-4-yl)-2-oxopropyl phosphate + H2O  (cytoplasm)
   Genes: G_CUI98576__46__1

8. Histidinol-phosphate transaminase (HSTPT), EC 2.6.1.9
   L-Glutamate + 3-(Imidazol-4-yl)-2-oxopropyl phosphate → 2-Oxoglutarate + L-Histidinol phosphate  (cytoplasm)
   Genes: G_CUI98594__46__1 or G_CUJ37031__46__1

9. Histidinol-phosphatase (HISTP), EC 3.1.3.15
   L-Histidinol phosphate + H2O → Phosphate + L-Histidinol  (cytoplasm)
   Genes: G_CUI43510__46__1 or G_CUI94462__46__1

10. Histidinol dehydrogenase (HISTD), EC 1.1.1.23
   2 NAD+ + H2O + L-Histidinol → 3 H+ + L-Histidine + 2 NADH  (cytoplasm)
   Genes: G_CUI98615__46__1

11. Histidase r (HISDr), EC 4.3.1.3
   L-Histidine → Ammonium + Urocanate  (cytoplasm)
   Genes: G_CUJ00418__46__1

12. Urocanase (URCN), EC 4.2.1.49
   H2O + Urocanate → 4-Imidazolone-5-propanoate  (cytoplasm)
   Genes: G_CUJ00380__46__1

13. 4 Imidazolone 5 propanoate propionase (4IZ5PPH)
   H2O + 4-Imidazolone-5-propanoate → N-Formimino-L-glutamate  (cytoplasm)
   Genes: G_CUJ00439__46__1

14. N Formimino L glutamate formiminohydrolase (NFLGLNH)
   H2O + N-Formimino-L-glutamate → L-Glutamate + Formamide  (cytoplasm)
   Genes: G_CUI76886__46__1